A KEGG organism pathway
Organism: Dactylosporangium vinaceum NRRL B-16293 (Prokaryotes > Bacteria > Actinomycetota > Dactylosporangium)
The steps and any description are KEGG's general ones. This genome's genes are matched to them by orthology.

## Reaction sequence 1
1) L-Methionine => S-Adenosyl-L-methionine. Orthophosphate + Diphosphate + S-Adenosyl-L-methionine <=> ATP + L-Methionine + H2O (R00177, EC 2.5.1.6). Catalysed by S-adenosylmethionine synthetase: metK (Dmats_24385), metK (Dmats_26595), metK (Dmats_36735).
2) S-Adenosyl-L-methionine => S-Adenosyl-L-homocysteine. S-Adenosyl-L-methionine + DNA cytosine <=> S-Adenosyl-L-homocysteine + 5-Methylcytosine in DNA (R04858, EC 2.1.1.37). Catalysed by DNA (cytosine-5)-methyltransferase 1: dcm (Dmats_46285).
3) S-Adenosyl-L-homocysteine => L-Homocysteine. S-Adenosyl-L-homocysteine + H2O <=> Adenosine + L-Homocysteine (R00192, EC 3.13.2.1). Catalysed by adenosylhomocysteinase: Dmats_22870, Dmats_26600, Dmats_43130.
4) L-Serine + L-Homocysteine => L-Cystathionine. L-Serine + L-Homocysteine <=> L-Cystathionine + H2O (R01290, EC 4.2.1.22). Catalysed by cystathionine beta-synthase: Dmats_43685.

## Reaction sequence 2 (genes listed for only part of it)
1) Tetrahydrofolate <=> 5,10-Methylenetetrahydrofolate. 5,10-Methylenetetrahydrofolate + Glycine + H2O <=> Tetrahydrofolate + L-Serine (R00945, EC 2.1.2.1). Catalysed by glycine hydroxymethyltransferase: Dmats_06845, Dmats_07430, Dmats_13710.
2) 5,10-Methylenetetrahydrofolate <=> 5,10-Methenyltetrahydrofolate. 5,10-Methylenetetrahydrofolate + NADP+ <=> 5,10-Methenyltetrahydrofolate + NADPH (R01220, EC 1.5.1.5). Catalysed by methylenetetrahydrofolate dehydrogenase (NADP+) / methenyltetrahydrofolate cyclohydrolase: Dmats_43945, Dmats_48240.
3) 5,10-Methenyltetrahydrofolate <=> 10-Formyltetrahydrofolate. 5,10-Methenyltetrahydrofolate + H2O <=> 10-Formyltetrahydrofolate + H+ (R01655, EC 3.5.4.9). Catalysed by methylenetetrahydrofolate dehydrogenase (NADP+) / methenyltetrahydrofolate cyclohydrolase: Dmats_43945, Dmats_48240.
4) 10-Formyltetrahydrofolate <=> Tetrahydrofolate. Reaction R00943. No gene is listed for this step.

## Further reactions
  L-Cystathionine => L-Cysteine. L-Cystathionine + H2O <=> L-Cysteine + Ammonia + 2-Oxobutanoate (R01001, EC 4.4.1.1). Catalysed by cystathionine gamma-lyase: Dmats_07640, Dmats_28655.
  Betaine aldehyde => Betaine. Betaine aldehyde + NAD+ + H2O <=> Betaine + NADH + 2 H+ (R02565, EC 1.2.1.8). Catalysed by betaine-aldehyde dehydrogenase: Dmats_05355, Dmats_43170.
  Betaine aldehyde => Betaine. Betaine aldehyde + NADP+ + H2O <=> Betaine + NADPH + 2 H+ (R02566, EC 1.2.1.8). Catalysed by betaine-aldehyde dehydrogenase: Dmats_05355, Dmats_43170.
  5-Methyltetrahydrofolate <=> Tetrahydrofolate. 5-Methyltetrahydrofolate + L-Homocysteine <=> Tetrahydrofolate + L-Methionine (R00946, EC 2.1.1.13). Catalysed by 5-methyltetrahydrofolate--homocysteine methyltransferase: metH (Dmats_31845).
  Tetrahydrofolate <=> 5,10-Methylenetetrahydrofolate. [Protein]-S8-aminomethyldihydrolipoyllysine + Tetrahydrofolate <=> Dihydrolipoylprotein + 5,10-Methylenetetrahydrofolate + Ammonia (R04125, EC 2.1.2.10). Catalysed by glycine cleavage system T protein (aminomethyltransferase): gcvT (Dmats_39465).
  5,10-Methylenetetrahydrofolate <=> Tetrahydrofolate. 5,10-Methylenetetrahydrofolate + dUMP + NADPH + H+ <=> Tetrahydrofolate + dTMP + NADP+ (R06613, EC 2.1.1.148). Catalysed by thymidylate synthase (FAD): Dmats_08210.
  5,10-Methylenetetrahydrofolate => 5-Methyltetrahydrofolate. 5-Methyltetrahydrofolate + NAD+ <=> 5,10-Methylenetetrahydrofolate + NADH + H+ (R07168, EC 1.5.1.54). Catalysed by methylenetetrahydrofolate reductase (NADH): metF (Dmats_38975).
  5,10-Methenyltetrahydrofolate => Folinic acid. Folinic acid <=> 5,10-Methenyltetrahydrofolate + H2O (R02300, EC 2.1.2.10). Catalysed by glycine cleavage system T protein (aminomethyltransferase): gcvT.
  Folinic acid => 5,10-Methenyltetrahydrofolate. ATP + Folinic acid + H+ <=> ADP + Orthophosphate + 5,10-Methenyltetrahydrofolate (R02301, EC 6.3.3.2). Catalysed by 5-formyltetrahydrofolate cyclo-ligase: Dmats_03875.
  5,10-Methenyltetrahydrofolate => Tetrahydrofolate. 5'-Phosphoribosylglycinamide + 5,10-Methenyltetrahydrofolate + H2O <=> 5'-Phosphoribosyl-N-formylglycinamide + Tetrahydrofolate (R04326, EC 2.1.2.2). Catalysed by phosphoribosylglycinamide formyltransferase 1: Dmats_43960.
  10-Formyltetrahydrofolate <=> Tetrahydrofolate. 10-Formyltetrahydrofolate + 5'-Phosphoribosylglycinamide <=> Tetrahydrofolate + 5'-Phosphoribosyl-N-formylglycinamide (R04325, EC 2.1.2.2). Catalysed by phosphoribosylglycinamide formyltransferase 1: Dmats_43960.
  10-Formyltetrahydrofolate <=> Tetrahydrofolate. 10-Formyltetrahydrofolate + 1-(5'-Phosphoribosyl)-5-amino-4-imidazolecarboxamide <=> Tetrahydrofolate + 1-(5'-Phosphoribosyl)-5-formamido-4-imidazolecarboxamide (R04560, EC 2.1.2.3). Catalysed by phosphoribosylaminoimidazolecarboxamide formyltransferase / IMP cyclohydrolase: purH (Dmats_43955).

## Other genes on the map
  gcvP (Dmats_30935): aminomethyl-transferring glycine dehydrogenase [K00281; EC 1.4.4.2]
  lpdA (Dmats_39055): dihydrolipoyl dehydrogenase [K00382; EC 1.8.1.4]
  lpdA (Dmats_39480): dihydrolipoyl dehydrogenase [K00382; EC 1.8.1.4]
  gcvH (Dmats_30980): glycine cleavage system H protein [K02437]

Name of this pathway: One carbon pool by folate - Dactylosporangium vinaceum NRRL B-16293
KEGG pathway dmat00670
Class: Metabolism > Metabolism of cofactors and vitamins

## Modules complete in this genome
  Methionine degradation (M00035)
  Cysteine biosynthesis, homocysteine + serine => cysteine (M00338)
  Glycine cleavage system (M00621)
